EMBL GEMs Enterococcus faecalis V583: Arginine and proline metabolism
Organism: Enterococcus faecalis V583
8 reactions and 9 genes.
The model file names no subsystems; reactions are grouped by the subsystem or pathway that their identifiers have in BiGG, VMH, KEGG or MetaCyc, so a group may be only a fragment of its pathway.

1. Carbamoyl-phosphate synthase (glutamine-hydrolysing) (CBPS), EC 6.3.5.5
   2 ATP + L-Glutamine + H2O + Bicarbonate -> 2 ADP + Carbamoyl phosphate + L-Glutamate + 2 H+ + Phosphate  (cytosol)
   Genes: NP_815422.1 and NP_815423.1

2. Ornithine carbamoyltransferase (OCBT), EC 2.1.3.3
   Carbamoyl phosphate + Ornithine <-> L-Citrulline + H+ + Phosphate  (cytosol)
   Genes: NP_813908.1 or NP_814481.1

3. Glutamate 5-kinase (GLU5K), EC 2.7.2.11
   ATP + L-Glutamate -> ADP + L-Glutamate 5-phosphate  (cytosol)
   Genes: NP_813848.1

4. Glutamate-5-semialdehyde dehydrogenase (G5SD), EC 1.2.1.41
   L-Glutamate 5-phosphate + H+ + NADPH -> L-Glutamate 5-semialdehyde + NADP+ + Phosphate  (cytosol)
   Genes: NP_813847.1

5. L-glutamate 5-semialdehyde dehydratase (spontaneous) (G5SADs)
   L-Glutamate 5-semialdehyde -> 1-Pyrroline-5-carboxylate + H+ + H2O  (cytosol)
   Genes: none (spontaneous)

6. Pyrroline-5-carboxylate reductase (P5CR), EC 1.5.1.2
   1-Pyrroline-5-carboxylate + 2 H+ + NADPH -> NADP+ + L-Proline  (cytosol)
   Genes: NP_814698.1 or NP_816072.1

7. Pyrroline-5-carboxylate reductase(nadh) (P5CRx), EC 1.5.99.8
   1-Pyrroline-5-carboxylate + 2 H+ + NADH -> NAD+ + L-Proline  (cytosol)
   Genes: NP_814698.1

8. Ornithine cyclodeaminase (ORNCD), EC 4.3.1.12
   Ornithine -> Ammonium + L-Proline  (cytosol)
   Genes: NP_814373.1